Cardiolipin Biosynthesis CL(i-14:0/i-14:0/a-15:0/i-20:0) (SMP0062342, PW063294)

Organism: Homo sapiens
Category: Disease

Summary
Cardiolipin (CL) is an important component of the inner mitochondrial membrane where it constitutes about 20% of the total lipid composition. It is essential for the optimal function of numerous enzymes that are involved in mitochondrial energy metabolism. (Wikipedia) Cardiolipin biosynthesis occurs mainly in the mitochondria, but there also exists an alternative synthesis route for CDP-diacylglycerol that takes place in the endoplasmic reticulum. This second route may supplement this pathway. All membrane-localized enzymes are coloured dark green in the image. First, dihydroxyacetone phosphate (or glycerone phosphate) from glycolysis is used by the cytosolic enzyme glycerol-3-phosphate dehydrogenase [NAD(+)] to synthesize sn-glycerol 3-phosphate. Second, the mitochondrial outer membrane enzyme glycerol-3-phosphate acyltransferase esterifies an acyl-group to the sn-1 position of sn-glycerol 3-phosphate to form 1-acyl-sn-glycerol 3-phosphate (lysophosphatidic acid or LPA). Third, the enzyme 1-acyl-sn-glycerol-3-phosphate acyltransferase converts LPA into phosphatidic acid (PA or 1,2-diacyl-sn-glycerol 3-phosphate) by esterifying an acyl-group to the sn-2 position of the glycerol backbone. PA is then transferred to the inner mitochondrial membrane to continue cardiolipin synthesis. Fourth, magnesium-dependent phosphatidate cytidylyltransferase catalyzes the conversion of PA into CDP-diacylglycerol. Fifth, CDP-diacylglycerol--glycerol-3-phosphate 3-phosphatidyltransferase synthesizes phosphatidylglycerophosphate (PGP). Sixth, phosphatidylglycerophosphatase and protein-tyrosine phosphatase dephosphorylates PGP to form phosphatidylglycerol (PG). Last, cardiolipin synthase catalyzes the synthesis of cardiolipin by transferring a phosphatidyl group from a second CDP-diacylglycerol to PG. It requires a divalent metal cation cofactor. Newly synthesized cardiolipins undergo remodeling, a process carried out by the enzyme tafazzin. A mutated tafazzin gene disrupts this post-synthetic remodeling and causes Barth syndrome (BTHS), an X-linked human disease (PMID: 16973164). BTHS patients seem to lack acyl specificity and consequently, many potential cardiolipin species can exist (PMID: 16226238).

Steps
1. NADH + Dihydroxyacetone phosphate + Hydrogen Ion => NAD + Glycerol 3-phosphate; enzyme: Glycerol-3-phosphate dehydrogenase [NAD(+)], cytoplasmic (GPD1)
2. Isotetradecanoyl-CoA + Glycerol 3-phosphate => Coenzyme A + LPA(i-14:0/0:0); enzyme: Glycerol-3-phosphate acyltransferase 1, mitochondrial (GPAM)
3. LPA(i-14:0/0:0) + Isotetradecanoyl-CoA => Coenzyme A + PA(i-14:0/i-14:0); enzyme: 1-acyl-sn-glycerol-3-phosphate acyltransferase epsilon (AGPAT5)
4. PA(i-14:0/i-14:0) + Cytidine triphosphate => CDP-DG(i-14:0/i-14:0) + Pyrophosphate; enzyme: Phosphatidate cytidylyltransferase 2 (CDS2); EC 2.7.7.41
5. CDP-DG(i-14:0/i-14:0) + Glycerol 3-phosphate => Cytidine monophosphate + PGP(i-14:0/i-14:0); enzyme: CDP-diacylglycerol--glycerol-3-phosphate 3-phosphatidyltransferase, mitochondrial (PGS1); EC 2.7.8.5
6. PGP(i-14:0/i-14:0) + Water => PG(i-14:0/i-14:0) + Phosphate; enzyme: Phosphatidylglycerophosphatase and protein-tyrosine phosphatase 1 (PTPMT1)
7. PG(i-14:0/i-14:0) + CDP-DG(a-15:0/i-20:0) => Cytidine monophosphate + CL(i-14:0/i-14:0/a-15:0/i-20:0); enzyme: Cardiolipin synthase (CRLS1)

Linked pathways
Glycolysis via Dihydroxyacetone phosphate

Proteins
Phosphatidate cytidylyltransferase 2 (CDS2, O95674); Cardiolipin synthase (CRLS1, Q9UJA2); CDP-diacylglycerol--glycerol-3-phosphate 3-phosphatidyltransferase, mitochondrial (PGS1, Q32NB8); Glycerol-3-phosphate acyltransferase 1, mitochondrial (GPAM, Q9HCL2); Glycerol-3-phosphate dehydrogenase [NAD(+)], cytoplasmic (GPD1, P21695); Phosphatidylglycerophosphatase and protein-tyrosine phosphatase 1 (PTPMT1, Q8WUK0); 1-acyl-sn-glycerol-3-phosphate acyltransferase epsilon (AGPAT5, Q9NUQ2)

Metabolites
CDP-DG(a-15:0/i-20:0); CDP-DG(i-14:0/i-14:0); CL(i-14:0/i-14:0/a-15:0/i-20:0); Coenzyme A; Cytidine monophosphate; Cytidine triphosphate; Dihydroxyacetone phosphate; Glycerol 3-phosphate; Hydrogen Ion; Isotetradecanoyl-CoA; LPA(i-14:0/0:0); NAD; NADH; PA(i-14:0/i-14:0); PG(i-14:0/i-14:0); PGP(i-14:0/i-14:0); Phosphate; Pyrophosphate; Water

References
PMID 16678169, PMID 21173190, PMID 22409430, PMID 18238778, PMID 16460752, PMID 24549054, PMID 7772607, PMID 14702039, PMID 17974005